Path2Models BMID000000142621: Riboflavin metabolism
Organism: Thermacetogenium phaeum (strain ATCC BAA-254 / DSM 12270 / PB)
9 reactions and 5 genes.
The model assigns no subsystems; reactions are grouped by the KEGG pathway of their KEGG reaction, so a group may be only a fragment of its pathway. Arrows are two-way because the pipeline did not curate directions.

1. ATP:FMN adenylyltransferase (MNXR55426_i), EC 2.7.7.2
   H(+) + ATP + flavin mononucleotide <-> diphosphate(3-) + FAD  (intracellular)
   Genes: Tph_c11350
   KEGG R00161

2. GTP 7,8-8,9-dihydrolase (diphosphate-forming) (MNXR2835_i), EC 3.5.4.25
   3 H2O + GTP <-> 2 H(+) + diphosphate(3-) + formate + 2,5-diamino-4-hydroxy-6-(5-phosphonatoribosylamino)pyrimidine(3-)  (intracellular)
   Genes: Tph_c14030
   KEGG R00425

3. 2,5-Diamino-6-hydroxy-4-(5-phosphoribosylamino)-pyrimidine 2-aminohydrolase (MNXR1583_i), EC 3.5.4.26
   H(+) + H2O + 2,5-diamino-4-hydroxy-6-(5-phosphonatoribosylamino)pyrimidine(3-) <-> NH4(+) + 5-amino-6-(5-phospho-D-ribosylamino)uracil  (intracellular)
   Genes: Tph_c14050
   KEGG R03459

4. 5-amino-6-(5-phosphoribitylamino)uracil:NADP+ 1'-oxidoreductase (MNXR745_i), EC 1.1.1.193
   H(+) + 5-amino-6-(5-phospho-D-ribosylamino)uracil + NADPH <-> 5-amino-6-(5-phospho-D-ribitylamino)uracil + NADP(+)  (intracellular)
   Genes: Tph_c14050
   KEGG R03458

5. D-ribulose 5-phosphate formate-lyase (L-3,4-dihydroxybutan-2-one 4-phosphate-forming) (MNXR55201_i), EC 4.1.99.12
   H(+) + 1-deoxy-L-glycero-tetrulose 4-phosphate + formate <-> D-ribulose 5-phosphate(2-)  (intracellular)
   Genes: Tph_c14030
   KEGG R07281

6. ATP:riboflavin 5'-phosphotransferase (MNXR55877_i), EC 2.7.1.26
   H(+) + flavin mononucleotide + ADP <-> riboflavin + ATP  (intracellular)
   Genes: Tph_c11350
   KEGG R00549

7. 6,7-Dimethyl-8-(1-D-ribityl)lumazine:6,7-dimethyl-8-(1-D-ribityl)lumazine 2,3-butanediyltransferase (MNXR4584_i), EC 2.5.1.9
   H(+) + riboflavin + 5-amino-6-(D-ribitylamino)uracil <-> H(+) + 2 6,7-dimethyl-8-(1-D-ribityl)lumazine  (intracellular)
   Genes: Tph_c14040
   KEGG R00066

8. 5-amino-6-(D-ribitylamino)uracil butanedionetransferase (MNXR55878_i), EC 2.5.1.78, 2.5.1.9
   H(+) + 6,7-dimethyl-8-(1-D-ribityl)lumazine + 2 H2O + phosphate <-> H(+) + 1-deoxy-L-glycero-tetrulose 4-phosphate + 5-amino-6-(D-ribitylamino)uracil  (intracellular)
   Genes: Tph_c14020
   KEGG R04457

9. CTP:riboflavin 5'-phosphotransferase (MNXR57281_i), EC 2.7.1.161
   H(+) + CDP + flavin mononucleotide <-> riboflavin + CTP(3-)  (intracellular)
   Genes: Tph_c11350
   KEGG R08574

Genes: Tph_c14030, Tph_c11350, Tph_c14050, Tph_c14020, Tph_c14040